Glutathione metabolism in Francisella tularensis subsp. holarctica (strain LVS)
Subsystem of Path2Models BMID000000140228, a genome-scale metabolic model of Francisella tularensis subsp. holarctica (strain LVS). It holds 13 reactions and 10 genes.
The model assigns no subsystems; reactions are grouped by the KEGG pathway of their KEGG reaction, so a group may be only a fragment of its pathway. Arrows are two-way because the pipeline did not curate directions.

reaction | equation | compartment | EC | gene rule | PMID
MNXR4895_i: S-adenosylmethioninamine:spermidine 3-aminopropyltransferase | H(+) + 5'-S-methyl-5'-thioadenosine + spermine(4+) ⇌ spermidine(3+) + S-adenosylmethioninaminium | intracellular | 2.5.1.16, 2.5.1.22 | FTL_0500 | -
MNXR4892_i: S-adenosylmethioninamine:putrescine 3-aminopropyltransferase | H(+) + spermidine(3+) + 5'-S-methyl-5'-thioadenosine ⇌ putrescine + S-adenosylmethioninaminium | intracellular | 2.5.1.16 | FTL_0500 | -
MNXR60752_i: S-adenosylmethioninamine:cadaverine 3-aminopropyltransferase | H(+) + 5'-S-methyl-5'-thioadenosine + aminopropylcadaverine ⇌ S-adenosylmethioninaminium + cadaverine | intracellular | 2.5.1.16 | FTL_0500 | -
MNXR48635_i: (5-Glutamyl)-peptide:amino-acid 5-glutamyltransferase | H2O + R-S-Glutathione ⇌ H(+) + R-S-Cysteinylglycine + L-glutamate | intracellular | 2.3.2.2 | FTL_0766 | -
MNXR15854_i: R04951 | H2O + R-S-Cysteinylglycine ⇌ S-alkyl-L-cysteine + glycine | intracellular | 3.4.11.1, 3.4.11.2, 3.4.11.23, 3.4.13.- | FTL_1956 or FTL_1108 or FTL_1479 | -
MNXR2832_i: gamma-L-glutamyl-L-cysteine:glycine ligase (ADP-forming) | H(+) + glutathione + ADP + phosphate ⇌ glycine + ATP + L-gamma-glutamyl-L-cysteinate(1-) | intracellular | 6.3.2.3 | FTL_1284 | -
MNXR32879_i: L-glutamate:L-cysteine gamma-ligase (ADP-forming) | H(+) + L-gamma-glutamyl-L-cysteinate(1-) + ADP + phosphate ⇌ ATP + L-cysteine zwitterion + L-glutamate | intracellular | 6.3.2.2 | FTL_1304 | -
MNXR718_i: L-cysteinylglycine dipeptidase | H2O + L-cysteinylglycine ⇌ glycine + L-cysteine zwitterion | intracellular | 3.4.11.1, 3.4.11.2, 3.4.11.23, 3.4.13.-, 3.4.13.18, 3.4.13.3 | FTL_1956 or FTL_1108 or FTL_1479 | -
MNXR31648_i: glutathione gamma-glutamylaminopeptidase | H2O + glutathione ⇌ L-cysteinylglycine + L-glutamate | intracellular | 2.3.2.2, 3.4.11.4, 3.4.19.13 | FTL_0766 | -
MNXR54737_i: glutathione:L-amino-acid 5-glutamyltransferase | H(+) + an L-amino acid + glutathione ⇌ 5-L-glutamyl amino acid + L-cysteinylglycine | intracellular | 2.3.2.2 | FTL_0766 | -
MNXR31729_i: Isocitrate:NADP+ oxidoreductase (decarboxylating) | CO(2) + 2-oxoglutarate + NADPH ⇌ NADP(+) + isocitrate(3-) | intracellular | 1.1.1.42 | FTL_0588 | -
MNXR2826_i: glutathione:NADP+ oxidoreductase | H(+) + glutathione disulfide(2-) + NADPH ⇌ NADP(+) + 2 glutathione | intracellular | 1.6.4.2, 1.8.1.7 | FTL_1248 | -
MNXR2828_i: glutathione:hydrogen-peroxide oxidoreductase | hydrogen peroxide + 2 glutathione ⇌ glutathione disulfide(2-) + 2 H2O | intracellular | 1.11.1.9 | FTL_1383 | -